Organism: Mus musculus
Category: Metabolic

Summary
A triglyceride (TG, triacylglycerol, TAG, or triacylglyceride) is an ester derived from glycerol and three fatty acids. Triglycerides are the main constituents of body fat in humans and other animals, as well as vegetable fat. They are also present in the blood to enable the bidirectional transference of adipose fat and blood glucose from the liver, and are a major component of human skin oils (Wikipedia). De novo biosynthesis of triglycerides is also known as the phosphatidic acid pathway, and it is mainly associated with the liver and adipose tissue. All membrane-localized enzymes are coloured dark green in the image. First, dihydroxyacetone phosphate (or glycerone phosphate) from glycolysis is used by the cytosolic enzyme glycerol-3-phosphate dehydrogenase [NAD(+)] to synthesize sn-glycerol 3-phosphate. Second, the mitochondrial outer membrane enzyme glycerol-3-phosphate acyltransferase esterifies an acyl-group to the sn-1 position of sn-glycerol 3-phosphate to form 1-acyl-sn-glycerol 3-phosphate (lysophosphatidic acid or LPA). The next three steps are localized to the endoplasmic reticulum membrane. The enzyme 1-acyl-sn-glycerol-3-phosphate acyltransferase converts LPA into phosphatidic acid (1,2-diacyl-sn-glycerol 3-phosphate) by esterifying an acyl-group to the sn-2 position of the glycerol backbone. Next, magnesium-dependent phosphatidate phosphatase catalyzes the conversion of phosphatidic acid into diacylglycerol. Last, the enzyme diacylglycerol O-acyltransferase synthesizes triacylglycerol from diacylglycerol and a fatty acyl-CoA.

Reactions
1. NADH + Dihydroxyacetone phosphate + Hydrogen Ion => NAD + Glycerol 3-phosphate; catalyst: Glycerol-3-phosphate dehydrogenase [NAD(+)], cytoplasmic (Gpd1)
2. Oleoyl-CoA + Glycerol 3-phosphate => Coenzyme A + LPA(18:1(9Z)/0:0); catalyst: Glycerol-3-phosphate acyltransferase 1, mitochondrial (Gpam)
3. Transport: LPA(18:1(9Z)/0:0) [Mitochondrial Outer Membrane] => LPA(18:1(9Z)/0:0) [Endoplasmic Reticulum Membrane]
4. Eicosapentaenoyl-CoA + LPA(18:1(9Z)/0:0) => Coenzyme A + PA(18:1(9Z)/20:5(5Z,8Z,11Z,14Z,17Z)); catalyst: 1-acyl-sn-glycerol-3-phosphate acyltransferase beta (Agpat2)
5. PA(18:1(9Z)/20:5(5Z,8Z,11Z,14Z,17Z)) + Water => DG(18:1(9Z)/20:5(5Z,8Z,11Z,14Z,17Z)/0:0) + Phosphate; catalyst: Phosphatidate phosphatase LPIN1 (Lpin1)
6. Docosahexaenoyl-CoA + DG(18:1(9Z)/20:5(5Z,8Z,11Z,14Z,17Z)/0:0) => Coenzyme A + TG(18:1(9Z)/20:5(5Z,8Z,11Z,14Z,17Z)/22:6(4Z,7Z,10Z,13Z,16Z,19Z)); catalyst: Diacylglycerol O-acyltransferase 1 (Dgat1)

Linked pathways
Glycolysis via Dihydroxyacetone phosphate

Proteins
Diacylglycerol O-acyltransferase 1 (Dgat1, Q9Z2A7); Glycerol-3-phosphate acyltransferase 1, mitochondrial (Gpam, Q61586); Phosphatidate phosphatase LPIN1 (Lpin1, Q91ZP3); 1-acyl-sn-glycerol-3-phosphate acyltransferase beta (Agpat2, Q8K3K7); Glycerol-3-phosphate dehydrogenase [NAD(+)], cytoplasmic (Gpd1, P13707)

Metabolites
Coenzyme A; DG(18:1(9Z)/20:5(5Z,8Z,11Z,14Z,17Z)/0:0); Dihydroxyacetone phosphate; Docosahexaenoyl-CoA; Eicosapentaenoyl-CoA; Glycerol 3-phosphate; Hydrogen Ion; LPA(18:1(9Z)/0:0); NAD; NADH; Oleoyl-CoA; PA(18:1(9Z)/20:5(5Z,8Z,11Z,14Z,17Z)); Phosphate; TG(18:1(9Z)/20:5(5Z,8Z,11Z,14Z,17Z)/22:6(4Z,7Z,10Z,13Z,16Z,19Z)); Water

Pathway: De Novo Triacylglycerol Biosynthesis TG(18:1(9Z)/20:5(5Z,8Z,11Z,14Z,17Z)/22:6(4Z,7Z,10Z,13Z,16Z,19Z)) (SMP0066578, PW067588)